Butanoate metabolism in an organism or community that the file does not name
Subsystem of SRR9275340.asm1 (Gibbons-Lab/2021_microbiome_course_data), a genome-scale metabolic model of an organism or community that the file does not name. It holds 10 reactions and 7 genes.
The model file names no subsystems; reactions are grouped by the subsystem or pathway that their identifiers have in BiGG, VMH, KEGG or MetaCyc, so a group may be only a fragment of its pathway.

- Acetaldehyde + Acetyl-CoA + H+ + NADH ⇌ S-acetoin + CoA + NAD+ in the cytosol. AAAN, encoded by k141_153_64.
- Butanol + NADP+ → Butanal + H+ + NADPH in the cytosol. Alcohol dehydrogenase (butanol) NADP depnedent (EC 1.1.1.-, 1.1.1.1, 1.1.1.188, 1.1.1.2, 1.1.1.21), encoded by k141_141_319.
- Butanal + H+ + NADH ⇌ 1-Butanol + NAD+ in the cytosol. Butanol synthase (EC 1.1.1.-), encoded by k141_141_100 or k141_141_319.
- Butanal + H+ + NADPH → 1-Butanol + NADP+ in the cytosol. Butanol synthase (NADPH) (EC 1.1.1.-, 1.1.1.1, 1.1.1.188, 1.1.1.2, 1.1.1.21), encoded by k141_141_319 or k141_141_402.
- (R)-3-Hydroxybutanoate + NAD+ ⇌ Acetoacetate + H+ + NADH in the cytosol. 3-HYDROXYBUTYRATE-DEHYDROGENASE-RXN (EC 1.1.1.30), encoded by k141_141_640.
- Butanoyl-CoA + H+ + NADPH → Butanal + CoA + NADP+ in the cytosol. BNOCA, encoded by k141_141_319.
- Butanoyl-CoA + H+ + NADH → Butanal + CoA + NAD+ in the cytosol. Butyryl-coA reductase (NADH) (EC 1.2.1.10, 1.2.1.57, 1.2.1.87), encoded by k141_141_319.
- ATP + Butyrate (n-C4:0) ⇌ ADP + Butanoyl phosphate in the cytosol. Butyrate kinase (EC 2.7.2.7), no gene assigned.
- Butanoyl-CoA + Phosphate ⇌ Butanoyl phosphate + CoA in the cytosol. Phosphate butyryltransferase (EC 2.3.1.19), encoded by k141_72_143.
- CO2 + H2O ⇌ H+ + Bicarbonate in the cytosol. HCO3 equilibration reaction (EC 4.2.1.1), encoded by k141_141_31 (can also be spontaneous).

Genes: k141_153_64, k141_141_319, k141_141_640, k141_141_100, k141_141_402, k141_141_31, k141_72_143